A KEGG organism pathway
Organism: Pectobacterium atrosepticum 21A (Prokaryotes > Bacteria > Enterobacteria > Pectobacterium)
The steps and any description are KEGG's general ones. This genome's genes are matched to them by orthology.

Interactions and regulation (reference wiring, genes placed by orthology):
Key: -> activation, -| inhibition, => induced expression, =| repressed expression, --- binding, -+- dissociation, ..> indirect effect, -/- lost interaction, ... state change.
iscS/nifS -> sseA
iscS/nifS -> sirA
sirA -> dsrE
dsrE -> dsrF; GZ59_28400 [tusE]
GZ59_28400 [tusE] -> trmU (binding/association)
moaD --- moeB
moaD -> moaE
iscS/nifS -> moeB
dsrH -> dsrF
iscS/nifS -> thiI
thiI --- thiF
thiS -> thiF

Genes:
iscS (GZ59_32520): cysteine desulfurase [K04487; EC 2.8.1.7]
nifS (GZ59_29490): cysteine desulfurase [K04487; EC 2.8.1.7]
sseA (GZ59_32420): 3-mercaptopyruvate sulfurtransferase [K01011; EC 2.8.1.1, 2.8.1.2]
sirA (GZ59_44500): SirA protein [K04085; EC 2.8.1.-]
dsrH (GZ59_40950): putative intracellular sulfur oxidation protein [K07237]
dsrF (GZ59_40960): putative intracellular sulfur oxidation protein [K07236]
dsrE (GZ59_40970): putative intracellular sulfur oxidation protein [K07235; EC 2.8.1.-]
GZ59_28400: hypothetical protein [K11179; EC 2.8.1.-]
trmU (GZ59_21150): tRNA (5-methylaminomethyl-2-thiouridylate)-methyltransferase [K00566; EC 2.8.1.13]
moaE (GZ59_17460): molybdopterin converting factor subunit 2 [K03635; EC 2.8.1.12]
moaA (GZ59_17420): molybdenum cofactor biosynthesis protein A [K03639; EC 4.1.99.22]
moaD (GZ59_17450): molybdopterin converting factor subunit 1 [K03636]
moeB (GZ59_17220): molybdopterin biosynthesis protein [K21029; EC 2.7.7.80]
GZ59_17440: molybdenum cofactor biosynthesis protein C [K03637; EC 4.6.1.17]
mog (GZ59_38840): molybdopterin biosynthesis protein [K03831; EC 2.7.7.75]
moaB (GZ59_17430): molybdenum cofactor biosynthesis protein B [K03638; EC 2.7.7.75]
thiI (GZ59_11620): thiamine biosynthesis protein [K03151; EC 2.8.1.4]
thiS (GZ59_02530): thiamine biosynthesis protein ThiS [K03154]
thiF (GZ59_02540): thiamine biosynthesis adenylyltransferase [K03148; EC 2.7.7.73]

The pathway described above: Sulfur relay system - Pectobacterium atrosepticum 21A
KEGG pathway pato04122
Class: Genetic Information Processing > Folding, sorting and degradation
